Pentose and glucuronate interconversions in Klebsiella pneumoniae KCTC 2242
Subsystem of Path2Models BMID000000142801, a genome-scale metabolic model of Klebsiella pneumoniae KCTC 2242. It holds 25 reactions and 30 genes.
The model assigns no subsystems; reactions are grouped by the KEGG pathway of their KEGG reaction, so a group may be only a fragment of its pathway. Arrows are two-way because the pipeline did not curate directions.

- D-xylulose 5-phosphate(2-) <=> D-ribulose 5-phosphate(2-) in the intracellular. D-Ribulose-5-phosphate 3-epimerase (EC 5.1.3.1), encoded by KPN2242_21800.
- H(+) + D-ribulose 5-phosphate(2-) + ADP <=> ATP + D-Ribulose in the intracellular. ATP:D-ribulose 5-phosphotransferase (EC 2.7.1.16, 2.7.1.47), encoded by KPN2242_02745.
- H(+) + NADH(2-) + D-Ribulose <=> D-ribitol + NAD(+) in the intracellular. Ribitol:NAD+ 2-oxidoreductase (EC 1.1.1.56), encoded by KPN2242_15785.
- H(+) + NADH(2-) + D-Xylulose <=> D-arabinitol + NAD(+) in the intracellular. D-arabinitol:NAD 4-oxidoreductase (EC 1.1.1.11), encoded by KPN2242_15770.
- H2O + UDP-D-glucose(2-) + 2 NAD(+) <=> 3 H(+) + 2 NADH(2-) + UDP-alpha-D-glucuronate(3-) in the intracellular. UDP-glucose:NAD+ 6-oxidoreductase (EC 1.1.1.22), encoded by KPN2242_15535.
- H(+) + NADH(2-) + D-fructuronate <=> D-mannonate + NAD(+) in the intracellular. D-Mannonate:NAD+ 5-oxidoreductase (EC 1.1.1.57), encoded by KPN2242_10740.
- H2O + 2-dehydro-3-deoxy-D-gluconate <=> D-mannonate in the intracellular. D-mannonate hydro-lyase (EC 4.2.1.8), encoded by KPN2242_16090 or KPN2242_21175.
- H(+) + NADH(2-) + D-Tagaturonate <=> D-altronate + NAD(+) in the intracellular. D-Altronate:NAD+ 3-oxidoreductase (EC 1.1.1.57, 1.1.1.58), encoded by KPN2242_11070.
- H2O + 2-dehydro-3-deoxy-D-gluconate <=> D-altronate in the intracellular. D-altronate hydro-lyase (2-dehydro-3-deoxy-D-gluconate-forming) (EC 4.2.1.7), encoded by KPN2242_20730.
- H(+) + NADH(2-) + 3-deoxy-D-glycero-hexo-2,5-diulosonate <=> 2-dehydro-3-deoxy-D-gluconate + NAD(+) in the intracellular. 2-Dehydro-3-deoxy-D-gluconate:NAD+ 5-oxidoreductase (EC 1.1.1.125, 1.1.1.127), encoded by KPN2242_09320 or KPN2242_19280.
- L-arabinopyranose <=> L-Ribulose in the intracellular. L-Arabinose aldose-ketose-isomerase (EC 5.3.1.4), encoded by KPN2242_02740.
- H(+) + ADP + L-ribulose 5-phosphate(2-) <=> L-Ribulose + ATP in the intracellular. ATP:L-ribulose 5-phosphotransferase (EC 2.7.1.16), encoded by KPN2242_02745.
- D-xylulose 5-phosphate(2-) <=> L-ribulose 5-phosphate(2-) in the intracellular. L-ribulose-5-phosphate 4-epimerase (EC 5.1.3.4), encoded by KPN2242_02735 or KPN2242_01015.
- L-xylulose 5-phosphate(2-) <=> L-ribulose 5-phosphate(2-) in the intracellular. L-ribulose-5-phosphate 3-epimerase (EC 5.-.-.-, 5.1.3.1, 5.1.3.22), encoded by KPN2242_01010.
- H(+) + D-xylulose 5-phosphate(2-) + ADP <=> ATP + D-Xylulose in the intracellular. ATP:D-xylulose 5-phosphotransferase (EC 2.7.1.17), encoded by KPN2242_06045 or KPN2242_15765 or KPN2242_22700.
- D-xylose <=> D-Xylulose in the intracellular. D-xylose aldose-ketose-isomerase (EC 5.3.1.5), encoded by KPN2242_01740 or KPN2242_22705.
- H(+) + diphosphate(3-) + UDP-D-glucose(2-) <=> H(+) + UTP (3-) + alpha-D-glucose 1-phosphate(2-) in the intracellular. UTP:alpha-D-glucose-1-phosphate uridylyltransferase (EC 2.7.7.9), encoded by KPN2242_14030 or KPN2242_15630.
- D-glucopyranuronate <=> D-fructuronate in the intracellular. D-glucuronate aldose-ketose-isomerase (EC 5.3.1.12), encoded by KPN2242_20735.
- D-Tagaturonate <=> alpha-D-galacturonate in the intracellular. D-Galacturonate aldose-ketose-isomerase (EC 5.3.1.12), encoded by KPN2242_20735.
- H2O + a pectin <=> methanol + Pectate in the intracellular. Pectin pectylhydrolase (EC 3.1.1.11), encoded by KPN2242_06750.
- 2 5-dehydro-4-deoxy-D-glucuronate <=> 4-(4-deoxy-alpha-D-gluc-4-enuronosyl)-D-galacturonate in the intracellular. 4-(4-deoxy-alpha-D-galact-4-enuronosyl)-D-galacturonate lyase (EC 4.2.2.6), encoded by KPN2242_19285.
- ATP + L-Xylulose <=> ADP + L-Xylulose 1-phosphate in the intracellular. ATP:L-xylulose 1-phosphotransferase (EC 2.7.1.5), encoded by KPN2242_24110.
- H(+) + glycolaldehyde + glycerone phosphate <=> L-Xylulose 1-phosphate in the intracellular. L-xylulose 1-phosphate glycolaldehyde-lyase (glycerone-phosphate-forming) (EC 4.1.2.19), encoded by KPN2242_24100.
- H2O + NADP(+) + 2,5-dioxopentanoate <=> 2 H(+) + 2-oxoglutarate + NADPH in the intracellular. 2,5-dioxopentanoate:NADP+ 5-oxidoreductase (EC 1.2.1.-, 1.2.1.26, 1.2.1.3), encoded by KPN2242_17925.
- H(+) + 3-dehydro-L-gulonate 6-phosphate <=> L-xylulose 5-phosphate(2-) + CO(2) in the intracellular. 3-dehydro-L-gulonate-6-phosphate carboxy-lyase (EC 4.1.1.85), encoded by KPN2242_01005.

Genes: KPN2242_21800, KPN2242_02740, KPN2242_02745, KPN2242_15785, KPN2242_02735, KPN2242_01015, KPN2242_15770, KPN2242_06045, KPN2242_15765, KPN2242_22700, KPN2242_01740, KPN2242_22705, KPN2242_14030, KPN2242_15630, KPN2242_15535, KPN2242_20735, KPN2242_10740, KPN2242_16090, KPN2242_21175, KPN2242_20730, KPN2242_11070, KPN2242_06750, KPN2242_19285, KPN2242_09320, KPN2242_19280, KPN2242_24110, KPN2242_24100, KPN2242_17925, KPN2242_01005, KPN2242_01010